iNF517_reducedFVA_splitted (gabrieletaz/MINN): Methionine Metabolism
Organism: an organism or community that the file does not name
12 reactions and 5 genes.
The model file names no subsystems; reactions are grouped by the subsystem or pathway that their identifiers have in BiGG, VMH, KEGG or MetaCyc, so a group may be only a fragment of its pathway.

- S-Adenosyl-L-homocysteine + H2O → Adenine + S-Ribosyl-L-homocysteine in the cytosol. S-adenosylhomocysteine nucleosidase (EC 3.2.2.9), encoded by LLMG_RS10345. Rhea 17806, 17808; KEGG R00194; MetaNetX MNXR95625.
- L-Cystathionine + H2O → 2-Oxobutanoate + L-Cysteine + Ammonium in the cytosol. Cystathionine g lyase (EC 4.4.1.1), encoded by LLMG_RS08915. Rhea 14008, 14006; KEGG R01001; MetaNetX MNXR97012.
- O Acetyl L homoserine + L-Cysteine → Acetate + L-Cystathionine + H+ in the cytosol. Metb1 (rev) (EC 2.5.1.48), encoded by LLMG_RS10955. Rhea 30933, 30931; KEGG R03217; MetaNetX MNXR95637.
- Acetate + H+ + L-Homocysteine → O Acetyl L homoserine + Hydrogen sulfide in the cytosol. O acetylhomoserine  thiol  lyase (EC 2.5.1.49), no gene assigned. Rhea 27824, 27823; KEGG R01287; MetaNetX MNXR95631.
- O Acetyl L homoserine + CoA → Acetyl-CoA + L-Homoserine in the cytosol. Homoserine O trans acetylase (EC 2.3.1.31), no gene assigned. Rhea 13701, 13703; KEGG R01776; MetaNetX MNXR100736.
- Acetyl-CoA + L-Homoserine → O Acetyl L homoserine + CoA in the cytosol. Homoserine O trans acetylase (EC 2.3.1.31), no gene assigned. Rhea 13701, 13703; KEGG R01776; MetaNetX MNXR100736.
- O Acetyl L homoserine + Hydrogen sulfide → Acetate + H+ + L-Homocysteine in the cytosol. O acetylhomoserine  thiol  lyase (EC 2.5.1.49), no gene assigned. Rhea 27824, 27823; KEGG R01287; MetaNetX MNXR95631.
- S-Adenosyl-L-methionine + L-Homocysteine → S-Adenosyl-L-homocysteine + H+ + L-Methionine in the cytosol. Homocysteine S-methyltransferase (EC 2.1.1.10), encoded by LLMG_RS08455. Rhea 21820, 21823; KEGG R00650; MetaNetX MNXR100577.
- H2O + L-Methionine → 2-Oxobutanoate + Methanethiol + Ammonium in the cytosol. Methionine g lyase (EC 4.4.1.11), encoded by LLMG_RS08915. Rhea 23803, 23801; KEGG R00654; MetaNetX MNXR101474.
- ATP + H2O + L-Methionine → S-Adenosyl-L-methionine + Phosphate + Diphosphate in the cytosol. Methionine adenosyltransferase (EC 2.5.1.6), encoded by LLMG_RS10795. Rhea 21082, 21081; KEGG R00177; MetaNetX MNXR101407.
- 5-Methyltetrahydrofolate + L-Homocysteine → H+ + L-Methionine + 5,6,7,8-Tetrahydrofolate in the cytosol. Methionine synthase (EC 2.1.1.13), no gene assigned. Rhea 11173, 11175; KEGG R00946; MetaNetX MNXR101481.
- L-Cystathionine + H2O → L-Homocysteine + Ammonium + Pyruvate in the cytosol. Cystathionine b-lyase (EC 4.4.1.8), encoded by LLMG_RS08915. Rhea 13967, 13965; KEGG R01286; MetaNetX MNXR96469.